output_orthofinder_from_CFT073 (PaulineGHG/aucomana): bacterial bioluminescence
Organism: an organism or community that the file does not name
3 reactions and 2 genes.

1. NAD(P)H-flavin reductase (FMNREDUCT-RXN)
   FMN + NAD(P)H + 2 H+ => FMNH2 + NAD(P)+  (cytosol)
   Genes: (EC042_1028) or (EC042_4222)

2. FMN reductase (RXN-12444)
   FMN + NADPH + 2 H+ => FMNH2 + NADP+  (cytosol)
   Genes: EC042_1028

3. FMN reductase (RXN-9510)
   FMN + NADH + 2 H+ => FMNH2 + NAD+  (cytosol)
   Genes: EC042_1028

Genes: EC042_1028, EC042_4222